NT5038 (franciscozorrilla/melanie_screen_GEMs): Citric Acid Cycle
Organism: an organism or community that the file does not name
8 reactions and 7 genes.
The model file names no subsystems; reactions are grouped by the subsystem or pathway that their identifiers have in BiGG, VMH, KEGG or MetaCyc, so a group may be only a fragment of its pathway.

reaction | equation | compartment | EC | gene rule | PMID
Oxoglutarate dehydrogenase (dihydrolipoamide S-succinyltransferase) | CoA + S Succinyldihydrolipoamide → Succinyl-CoA + Dihydrolipoamide | cytosol | 2.3.1.61 | NZ_LR793266_1_886 | -
Succinyl-CoA synthetase (ADP-forming) | ATP + CoA + Succinate ⇌ ADP + Phosphate + Succinyl-CoA | cytosol | 6.2.1.5 | - | -
Fumarase | Fumarate + H2O ⇌ L-Malate | cytosol | 4.2.1.2 | - | -
Malate dehydrogenase | L-Malate + NAD+ ⇌ H+ + NADH + Oxaloacetate | cytosol | 1.1.1.37 | NZ_LR793266_1_550 | -
Citrate synthase | Acetyl-CoA + H2O + Oxaloacetate → Citrate + CoA + H+ | cytosol | 2.3.3.3 | NZ_LR793266_1_675 | -
Aconitase | Citrate ⇌ Isocitrate | cytosol | 4.2.1.3 | NZ_LR793266_1_674 | -
Isocitrate dehydrogenase (NADP) | Isocitrate + NADP+ ⇌ 2-Oxoglutarate + CO2 + NADPH | cytosol | 1.1.1.42 | NZ_LR793266_1_676 | -
2-Oxogluterate dehydrogenase | 2-Oxoglutarate + CoA + NAD+ → CO2 + NADH + Succinyl-CoA | cytosol | 2.3.1.61 | NZ_LR793266_1_463 or (NZ_LR793266_1_886 and NZ_LR793266_1_887) | -